One subsystem of Path2Models BMID000000141991, a genome-scale metabolic model of Bacillus cereus (strain B4264): 15 reactions and 8 genes.
The model assigns no subsystems; reactions are grouped by the KEGG pathway of their KEGG reaction, so a group may be only a fragment of its pathway. Arrows are two-way because the pipeline did not curate directions.

- H(+) + pyridoxamine 5'-phosphate(1-) + ADP <=> ATP + pyridoxaminium(1+) in the intracellular. ATP:pyridoxal 5'-phosphotransferase (EC 2.7.1.35), encoded by BCB4264_A5537.
- H2O + pyridoxamine 5'-phosphate(1-) <=> pyridoxaminium(1+) + phosphate in the intracellular. pyridoxamine-5'-phosphate phosphohydrolase (EC 3.1.3.74), encoded by BCB4264_A5537.
- H(+) + pyridoxine 5'-phosphate(2-) + ADP <=> ATP + pyridoxine in the intracellular. ATP:pyridoxine 5'-phosphotransferase (EC 2.7.1.-, 2.7.1.35), encoded by BCB4264_A5537.
- H2O + pyridoxine 5'-phosphate(2-) <=> pyridoxine + phosphate in the intracellular. pyridoxine-5'-phosphate phosphohydrolase (EC 3.1.3.74), encoded by BCB4264_A5537.
- 2 H(+) + (2S)-2-amino-3-oxo-4-(phosphonatooxy)butanoate <=> 3-ammonio-2-oxopropyl phosphate(1-) + CO(2) in the intracellular. R07406 (EC 1.1.1.262), no gene assigned.
- H(+) + 2 H2O + pyridoxine 5'-phosphate(2-) + phosphate <=> 3-ammonio-2-oxopropyl phosphate(1-) + 1-deoxy-D-xylulose 5-phosphate(2-) in the intracellular. pyridoxine 5'-phosphate synthase (EC 2.6.99.2), no gene assigned.
- dioxygen + pyridoxine 5'-phosphate(2-) <=> pyridoxal 5'-phosphate + hydrogen peroxide in the intracellular. Pyridoxine 5-phosphate:oxygen oxidoreductase (EC 1.4.3.5), no gene assigned.
- H(+) + pyridoxal 5'-phosphate + 3 H2O + L-glutamate + phosphate <=> D-ribulose 5-phosphate(2-) + L-glutamine zwitterion + D-glyceraldehyde 3-phosphate in the intracellular. Pyridoxal 5-phosphate synthase (EC 4.3.3.6), encoded by BCB4264_A0015 or BCB4264_A0014.
- H(+) + pyridoxal 5'-phosphate + ADP <=> ATP + pyridoxal in the intracellular. ATP:pyridoxal 5'-phosphotransferase (EC 2.7.1.35), encoded by BCB4264_A5537.
- pyridoxal + phosphate <=> pyridoxal 5'-phosphate + H2O in the intracellular. pyridoxal-5'-phosphate phosphohydrolase (EC 3.1.3.74), encoded by BCB4264_A5537.
- H2O + 4-(phosphonooxy)-L-threonine <=> 4-hydroxy-L-threonine + phosphate in the intracellular. O-Phospho-4-hydroxy-L-threonine phospho-lyase (adding water) (EC 4.2.3.1), encoded by BCB4264_A1971.
- 2-oxoglutarate + 4-(phosphonooxy)-L-threonine <=> (R)-3-hydroxy-2-oxo-4-(phosphonatoooxy)butanoate + L-glutamate in the intracellular. O-Phospho-4-hydroxy-L-threonine:2-oxoglutarate aminotransferase (EC 2.6.1.52), encoded by BCB4264_A3261 or MetaCyc_GI1K_3234_MONOMER.
- H(+) + NADH(2-) + (R)-3-hydroxy-2-oxo-4-(phosphonatoooxy)butanoate <=> 4-O-phosphonato-D-erythronate(3-) + NAD(+) in the intracellular. 4-phospho-D-erythronate:NAD+ 2-oxidoreductase (EC 1.1.1.290), encoded by MetaCyc_GI1K_3233_MONOMER.
- H2O + D-erythrose 4-phosphate(2-) + NAD(+) <=> 2 H(+) + NADH(2-) + 4-O-phosphonato-D-erythronate(3-) in the intracellular. D-erythrose 4-phosphate:NAD+ oxidoreductase (EC 1.2.1.72), encoded by MetaCyc_GI1K_4649_MONOMER.
- 2 H(+) + NADH(2-) + (2S)-2-amino-3-oxo-4-(phosphonatooxy)butanoate <=> 4-(phosphonooxy)-L-threonine + NAD(+) in the intracellular. NAD-dependent threonine 4-phosphate dehydrogenase (EC 1.1.1.262), no gene assigned.

Subsystem: Vitamin B6 metabolism